Histidine metabolism in Streptococcus mutans TCI 116
Subsystem of AGORA2 Streptococcus mutans TCI 116, a genome-scale metabolic model of Streptococcus mutans TCI 116, version 2.01. It holds 15 reactions and 24 genes.

- ATP + 5-Phospho-alpha-D-ribose 1-diphosphate => Diphosphate + 1-(5-Phosphoribosyl)-ATP in the cytosol. ATP phosphoribosyltransferase (EC 2.4.2.17), encoded by (K5W_RS0105765 or WP_002263173.1) or (unknown gene and (K5W_RS0105770 or WP_002263172.1)). MetaNetX MNXR68424.
- H2O + 1-(5-Phosphoribosyl)-ATP => H+ + Diphosphate + 1-(5-Phosphoribosyl)-AMP in the cytosol. phosphoribosyl-ATP pyrophosphatase (EC 3.6.1.31), encoded by ((K5W_RS0105725 or WP_002263181.1) and K5W_RS0105715) or hisE. MetaNetX MNXR4426.
- H2O + 1-(5-Phosphoribosyl)-AMP => 1-(5-Phosphoribosyl)-5-[(5-phosphoribosylamino)methylideneamino]imidazole-4-carboxamide in the cytosol. phosphoribosyl-AMP cyclohydrolase (EC 3.5.4.19), encoded by K5W_RS0105715 and (K5W_RS0105725 or WP_002263181.1). MetaNetX MNXR4424.
- 1-(5-Phosphoribosyl)-5-[(5-phosphoribosylamino)methylideneamino]imidazole-4-carboxamide <=> 5-[(5-phospho-1-deoxyribulos-1-ylamino)methylideneamino]-1-(5-phosphoribosyl)imidazole-4-carboxamide in the cytosol. 1-(5-phosphoribosyl)-5-[(5-phosphoribosylamino)methylideneamino)imidazole-4-carboxamide isomerase (EC 5.3.1.16), encoded by K5W_RS0105735. MetaNetX MNXR4439.
- L-glutamine + 5-[(5-phospho-1-deoxyribulos-1-ylamino)methylideneamino]-1-(5-phosphoribosyl)imidazole-4-carboxamide => 5-Amino-1-(5-Phospho-D-ribosyl)imidazole-4-carboxamide + D-erythro-1-(Imidazol-4-yl)glycerol 3-phosphate + L-glutamate + H+ in the cytosol. Imidazole-glycerol-3-phosphate synthase (EC 2.4.2.-), encoded by K5W_RS0105740 and (K5W_RS0105730 or WP_019803770.1). MetaNetX MNXR31741.
- D-erythro-1-(Imidazol-4-yl)glycerol 3-phosphate => H2O + 3-(Imidazol-4-yl)-2-oxopropyl phosphate in the cytosol. imidazoleglycerol-phosphate dehydratase (EC 4.2.1.19), encoded by K5W_RS0105750 or hisB. MetaNetX MNXR3090.
- 2-Oxoglutarate + L-Histidinol phosphate <=> L-glutamate + 3-(Imidazol-4-yl)-2-oxopropyl phosphate in the cytosol. Histidinol-phosphate aminotransferase (EC 2.6.1.9), encoded by unknown gene and (K5W_RS0105775 or WP_002263171.1). MetaNetX MNXR31722.
- N-Formimidoyl-L-glutamate + H2O + H+ => Formamide + L-glutamate in the cytosol. formimidoylglutamase (EC 3.5.3.8), encoded by K5W_RS0100205. MetaNetX MNXR33152.
- H2O + L-Histidinol phosphate => L-Histidinol + phosphate in the cytosol. histidinol-phosphatase (EC 3.1.3.15), encoded by K5W_RS0106720. MetaNetX MNXR2969.
- H2O + L-Histidinol + 2 NAD+ => 3 H+ + L-histidine + 2 NADH in the cytosol. histidinol dehydrogenase (EC 1.1.1.23), encoded by K5W_RS0105760 or WP_002263174.1. MetaNetX MNXR2968.
- H+ + L-histidine => CO2 + Histamine in the cytosol. Histidine Decarboxylase (EC 4.1.1.22, 4.1.1.28), encoded by WP_019803722.1 or K5W_RS0103175. Rhea 20843; KEGG R01167; MetaNetX MNXR100581.
- L-Histidinol + NAD+ <=> H+ + L-Histidinal + NADH in the cytosol. L-histidinol:NAD+ oxidoreductase, encoded by (K5W_RS0105760 or WP_002263174.1) or (K5W_RS0105760 or WP_002263174.1). MetaNetX MNXR58251.
- H2O + L-Histidinal + NAD+ => 2 H+ + L-histidine + NADH in the cytosol. L-histidinal:NAD+ oxidoreductase, encoded by (K5W_RS0105760 or WP_002263174.1) or (K5W_RS0105760 or WP_002263174.1). MetaNetX MNXR59227.
- H2O + Indole-3-acetamide => indole-3-acetate + Ammonium in the cytosol. iad[c] amidohydrolase (EC 3.5.1.4), encoded by K5W_RS0108680. MetaNetX MNXR81679.
- H2O + N-Formyl-L-aspartate <=> L-aspartate + Formate in the cytosol. N-Formyl-L-aspartate amidohydrolase, encoded by K5W_RS0108185.